One subsystem of SRR9222247.asm1 (Gibbons-Lab/2021_microbiome_course_data), a genome-scale metabolic model of an organism or community that the file does not name: 7 reactions and 13 genes.
The model file names no subsystems; reactions are grouped by the subsystem or pathway that their identifiers have in BiGG, VMH, KEGG or MetaCyc, so a group may be only a fragment of its pathway.

1. Alanine racemase, EC 5.1.1.1
   L-Alanine <=> D-Alanine  (cytosol)
   Genes: k79_104_28 or k79_31_17
   Rhea 20249, 20250; KEGG R00401; MetaNetX MNXR95693

2. L-alanine transaminase, EC 2.6.1.2
   2-Oxoglutarate + L-Alanine <=> L-Glutamate + Pyruvate  (cytosol)
   Genes: k79_60_20 or k79_65_50
   Rhea 19453, 19454; KEGG R00258; MetaNetX MNXR95698

3. Aspartate transaminase, EC 2.6.1.1
   2-Oxoglutarate + L-Aspartate <=> L-Glutamate + Oxaloacetate  (cytosol)
   Genes: k79_19_23 or k79_60_20 or k79_65_50 or k79_77_34 or k79_86_2
   Rhea 21824, 21825; KEGG R00355; MetaNetX MNXR96079

4. L-asparaginase, EC 3.5.1.1, 3.5.1.38, 3.5.5.4
   L-Asparagine + H2O => L-Aspartate + Ammonium  (periplasm)
   Genes: k79_19_9
   Rhea 21016, 21017; KEGG R00485; MetaNetX MNXR96056

5. L-asparaginase, EC 3.5.1.1, 3.5.1.38, 3.5.5.4
   L-Asparagine + H2O => L-Aspartate + Ammonium  (cytosol)
   Genes: k79_113_50 or k79_113_53 or k79_19_9 or k79_7_19
   Rhea 21016, 21017; KEGG R00485; MetaNetX MNXR96056

6. Asparagine synthase (glutamine-hydrolysing), EC 6.3.5.4
   L-Aspartate + ATP + L-Glutamine + H2O => AMP + L-Asparagine + L-Glutamate + H+ + Diphosphate  (cytosol)
   Genes: k79_113_53 or k79_71_91
   Rhea 12228, 12229; KEGG R00578; MetaNetX MNXR96059

7. Asparagine synthetase, EC 6.3.1.1, 6.3.5.4
   L-Aspartate + ATP + Ammonium => AMP + L-Asparagine + H+ + Diphosphate  (cytosol)
   Genes: k79_113_53 or k79_19_9 or k79_99_60
   Rhea 11372, 11373; KEGG R00483; MetaNetX MNXR96060

Subsystem: Alanine and Aspartate Metabolism